Spodoptera littoralis pheromone biosynthesis in an organism or community that the file does not name
Subsystem of Mada85 (Talon-Jost/SynCom), a genome-scale metabolic model of an organism or community that the file does not name. It holds 35 reactions and 5 genes.

- 3-Hydroxypropanoyl-CoA <=> H2O + Acrylyl-CoA in the cytosol. 3-Hydroxypropionyl-CoA hydro-lyase (EC 4.2.1.17), encoded by gnl_DSMZ_unitig_0_quiver_consensus_3280824_3278668 or gnl_DSMZ_unitig_0_quiver_consensus_41899_44052 or gnl_DSMZ_unitig_0_quiver_consensus_708447_707575.
- Acetyl-CoA + Myristoyl-CoA <=> CoA + 3-Oxopalmitoyl-CoA in the cytosol. myristoyl-CoA:acetylCoA C-myristoyltransferase (EC 2.3.1.9, 2.3.1.16), encoded by gnl_DSMZ_unitig_0_quiver_consensus_1499749_1501008 or gnl_DSMZ_unitig_0_quiver_consensus_2292460_2293506.
- NAD + (S)-3-Hydroxyhexadecanoyl-CoA <=> H+ + NADH + 3-Oxopalmitoyl-CoA in the cytosol. (S)-3-Hydroxyhexadecanoyl-CoA:NAD+ oxidoreductase (EC 1.1.1.35), encoded by gnl_DSMZ_unitig_0_quiver_consensus_3280824_3278668 or gnl_DSMZ_unitig_0_quiver_consensus_41899_44052.
- 3-Hydroxyisovaleryl-CoA <=> H2O + H+ + Dimethylacryloyl-CoA in the cytosol. 3-Hydroxyisopentyl-CoA hydro-lyase (EC 4.2.1.17), encoded by gnl_DSMZ_unitig_0_quiver_consensus_3280824_3278668 or gnl_DSMZ_unitig_0_quiver_consensus_41899_44052.
- (S)-3-Hydroxydodecanoyl-CoA <=> H2O + (2E)-Dodecenoyl-CoA in the cytosol. (S)-3-Hydroxydodecanoyl-CoA hydro-lyase (EC 4.2.1.17), encoded by gnl_DSMZ_unitig_0_quiver_consensus_3280824_3278668 or gnl_DSMZ_unitig_0_quiver_consensus_41899_44052.
- 2-methyl-3-hydroxy-butyryl-CoA <=> H2O + Tiglyl-CoA in the cytosol. (2S,3S)-3-Hydroxy-2-methylbutanoyl-CoA hydro-liase (EC 4.2.1.17), encoded by gnl_DSMZ_unitig_0_quiver_consensus_3280824_3278668 or gnl_DSMZ_unitig_0_quiver_consensus_41899_44052.
- H2O + H+ + Tiglyl-CoA <=> 3-Hydroxy-2-methyl-butyryl-CoA in the cytosol. Enoyl-CoA-hydratase-1 (EC 4.2.1.17), encoded by gnl_DSMZ_unitig_0_quiver_consensus_3280824_3278668 or gnl_DSMZ_unitig_0_quiver_consensus_41899_44052.
- H2O + Methacrylyl-CoA <=> (S)-3-Hydroxyisobutyryl-CoA in the cytosol. (S)-3-Hydroxyisobutyryl-CoA hydro-lyase (EC 4.2.1.17), encoded by gnl_DSMZ_unitig_0_quiver_consensus_3280824_3278668 or gnl_DSMZ_unitig_0_quiver_consensus_41899_44052.
- (S)-3-Hydroxyhexadecanoyl-CoA <=> H2O + (2E)-Hexadecenoyl-CoA in the cytosol. (S)-3-Hydroxyhexadecanoyl-CoA hydro-lyase (EC 4.2.1.17), encoded by gnl_DSMZ_unitig_0_quiver_consensus_3280824_3278668 or gnl_DSMZ_unitig_0_quiver_consensus_41899_44052.
- NAD + (S)-3-Hydroxydodecanoyl-CoA <=> H+ + NADH + 3-Oxododecanoyl-CoA in the cytosol. (S)-3-Hydroxydodecanoyl-CoA:NAD+ oxidoreductase (EC 1.1.1.35), encoded by gnl_DSMZ_unitig_0_quiver_consensus_3280824_3278668 or gnl_DSMZ_unitig_0_quiver_consensus_41899_44052.
- NAD + (S)-Hydroxydecanoyl-CoA <=> H+ + NADH + 3-Oxodecanoyl-CoA in the cytosol. (S)-Hydroxydecanoyl-CoA:NAD+ oxidoreductase (EC 1.1.1.35), encoded by gnl_DSMZ_unitig_0_quiver_consensus_3280824_3278668 or gnl_DSMZ_unitig_0_quiver_consensus_41899_44052.
- (S)-Hydroxydecanoyl-CoA <=> H2O + (2E)-Decenoyl-CoA in the cytosol. (S)-Hydroxydecanoyl-CoA hydro-lyase (EC 4.2.1.17), encoded by gnl_DSMZ_unitig_0_quiver_consensus_3280824_3278668 or gnl_DSMZ_unitig_0_quiver_consensus_41899_44052.
- NAD + (S)-Hydroxyoctanoyl-CoA <=> H+ + NADH + 3-Oxooctanoyl-CoA in the cytosol. (S)-Hydroxyoctanoyl-CoA:NAD+ oxidoreductase (EC 1.1.1.35), encoded by gnl_DSMZ_unitig_0_quiver_consensus_3280824_3278668 or gnl_DSMZ_unitig_0_quiver_consensus_41899_44052.
- (S)-Hydroxyoctanoyl-CoA <=> H2O + (2E)-Octenoyl-CoA in the cytosol. (S)-Hydroxyoctanoyl-CoA hydro-lyase (EC 4.2.1.17), encoded by gnl_DSMZ_unitig_0_quiver_consensus_3280824_3278668 or gnl_DSMZ_unitig_0_quiver_consensus_41899_44052.
- NAD + (S)-Hydroxyhexanoyl-CoA <=> H+ + NADH + 3-Oxohexanoyl-CoA in the cytosol. (S)-Hydroxyhexanoyl-CoA:NAD+ oxidoreductase (EC 1.1.1.35), encoded by gnl_DSMZ_unitig_0_quiver_consensus_3280824_3278668 or gnl_DSMZ_unitig_0_quiver_consensus_41899_44052.
- (S)-Hydroxyhexanoyl-CoA <=> H2O + (2E)-Hexenoyl-CoA in the cytosol. (S)-Hydroxyhexanoyl-CoA hydro-lyase (EC 4.2.1.17), encoded by gnl_DSMZ_unitig_0_quiver_consensus_3280824_3278668 or gnl_DSMZ_unitig_0_quiver_consensus_41899_44052.
- H2O + cis-2-Methyl-5-isopropylhexa-2,5-dienoyl-CoA <=> 3-Hydroxy-2,6-dimethyl-5-methylene-heptanoyl-CoA in the cytosol. cis-2-Methyl-5-isopropylhexa-2,5-dienoyl-CoA hydro-lyase (EC 4.2.1.17), encoded by gnl_DSMZ_unitig_0_quiver_consensus_3280824_3278668 or gnl_DSMZ_unitig_0_quiver_consensus_41899_44052.
- H2O + trans-2-Methyl-5-isopropylhexa-2,5-dienoyl-CoA <=> 3-Hydroxy-2,6-dimethyl-5-methylene-heptanoyl-CoA in the cytosol. trans-2-Methyl-5-isopropylhexa-2,5-dienoyl-CoA hydro-lyase (EC 4.2.1.17), encoded by gnl_DSMZ_unitig_0_quiver_consensus_3280824_3278668 or gnl_DSMZ_unitig_0_quiver_consensus_41899_44052.
- H2O + 5-Carboxy-2-pentenoyl-CoA <=> H+ + (3S)-3-Hydroxyadipyl-CoA in the cytosol. (3S)-3-hydroxyacyl-CoA hydro-lyase (EC 4.2.1.17), encoded by gnl_DSMZ_unitig_0_quiver_consensus_3280824_3278668 or gnl_DSMZ_unitig_0_quiver_consensus_41899_44052.
- NAD + (S)-3-Hydroxyacyl-CoA <=> H+ + NADH + 3-Oxoacyl-CoA in the cytosol. (3S)-3-Hydroxyacyl-CoA:NAD+ oxidoreductase (EC 1.1.1.35), encoded by gnl_DSMZ_unitig_0_quiver_consensus_3280824_3278668 or gnl_DSMZ_unitig_0_quiver_consensus_41899_44052.
- (S)-3-Hydroxyacyl-CoA <=> H2O + trans-2-Enoyl-CoA in the cytosol. (3S)-3-Hydroxyacyl-CoA hydro-lyase (EC 4.2.1.17), encoded by gnl_DSMZ_unitig_0_quiver_consensus_3280824_3278668 or gnl_DSMZ_unitig_0_quiver_consensus_41899_44052.
- (R)-3-Hydroxyacyl-CoA <=> H2O + cis-2,3-Dehydroacyl-CoA in the cytosol. (3R)-3-Hydroxyacyl-CoA hydro-lyase (EC 4.2.1.17), encoded by gnl_DSMZ_unitig_0_quiver_consensus_3280824_3278668 or gnl_DSMZ_unitig_0_quiver_consensus_41899_44052.
- H+ + NADH + 3-Oxotetradecanoyl-CoA => NAD + (S)-3-Hydroxytetradecanoyl-CoA in the cytosol. (S)-3-Hydroxytetradecanoyl-CoA:NAD+ oxidoreductase (EC 1.1.1.35), encoded by gnl_DSMZ_unitig_0_quiver_consensus_3280824_3278668 or gnl_DSMZ_unitig_0_quiver_consensus_41899_44052.
- (S)-3-Hydroxytetradecanoyl-CoA <=> H2O + (2E)-Tetradecenoyl-CoA in the cytosol. (S)-3-Hydroxytetradecanoyl-CoA hydro-lyase (EC 4.2.1.17), encoded by gnl_DSMZ_unitig_0_quiver_consensus_3280824_3278668 or gnl_DSMZ_unitig_0_quiver_consensus_41899_44052.
- 3-Hydroxy-OPC8-CoA <=> H2O + trans-2-Enoyl-OPC8-CoA in the cytosol. rxn07679 (EC 4.2.1.17), encoded by gnl_DSMZ_unitig_0_quiver_consensus_3280824_3278668 or gnl_DSMZ_unitig_0_quiver_consensus_41899_44052.
- NAD + 3-Hydroxy-OPC8-CoA <=> H+ + NADH + 3-Oxo-OPC8-CoA in the cytosol. rxn07680 (EC 1.1.1.35), encoded by gnl_DSMZ_unitig_0_quiver_consensus_3280824_3278668 or gnl_DSMZ_unitig_0_quiver_consensus_41899_44052.
- 3-Hydroxy-OPC6-CoA <=> H2O + trans-2-Enoyl-OPC6-CoA in the cytosol. rxn07683 (EC 4.2.1.17), encoded by gnl_DSMZ_unitig_0_quiver_consensus_3280824_3278668 or gnl_DSMZ_unitig_0_quiver_consensus_41899_44052.
- NAD + 3-Hydroxy-OPC6-CoA <=> H+ + NADH + 3-Oxo-OPC6-CoA in the cytosol. rxn07684 (EC 1.1.1.35), encoded by gnl_DSMZ_unitig_0_quiver_consensus_3280824_3278668 or gnl_DSMZ_unitig_0_quiver_consensus_41899_44052.
- 3-Hydroxy-OPC4-CoA <=> H2O + trans-2-Enoyl-OPC4-CoA in the cytosol. rxn07687 (EC 4.2.1.17), encoded by gnl_DSMZ_unitig_0_quiver_consensus_3280824_3278668 or gnl_DSMZ_unitig_0_quiver_consensus_41899_44052.
- NAD + 3-Hydroxy-OPC4-CoA <=> H+ + NADH + 3-Oxo-OPC4-CoA in the cytosol. rxn07688 (EC 1.1.1.35), encoded by gnl_DSMZ_unitig_0_quiver_consensus_3280824_3278668 or gnl_DSMZ_unitig_0_quiver_consensus_41899_44052.
- NAD + (6Z,9Z,12Z,15Z,18Z,21Z)-3-Hydroxytetracosahexa-6,9,12,15,18,21- enoyl-CoA <=> H+ + NADH + (6Z,9Z,12Z,15Z,18Z,21Z)-3-Oxotetracosahexa-6,9,12,15,18,21-enoyl-CoA in the cytosol. rxn07726 (EC 1.1.1.35, 1.1.1.211), encoded by gnl_DSMZ_unitig_0_quiver_consensus_3280824_3278668 or gnl_DSMZ_unitig_0_quiver_consensus_41899_44052.
- NAD + (6Z,9Z,12Z,15Z,18Z)-3-Hydroxytetracosapenta-6,9,12,15,18-enoyl-CoA <=> H+ + NADH + (6Z,9Z,12Z,15Z,18Z)-3-Oxotetracosapenta-6,9,12,15,18-enoyl-CoA in the cytosol. rxn07742 (EC 1.1.1.35, 1.1.1.211), encoded by gnl_DSMZ_unitig_0_quiver_consensus_3280824_3278668 or gnl_DSMZ_unitig_0_quiver_consensus_41899_44052.
- H2O + (2E)-5-Methylhexa-2,4-dienoyl-CoA <=> 3-Hydroxy-5-methylhex-4-enoyl-CoA in the cytosol. 3-hydroxy-5-methylhex-4-enoyl-CoA hydro-lyase (EC 4.2.1.17), encoded by gnl_DSMZ_unitig_0_quiver_consensus_3280824_3278668 or gnl_DSMZ_unitig_0_quiver_consensus_41899_44052.
- (S)-3-Hydroxyoctadecanoyl-CoA <=> H2O + (2E)-Octadecenoyl-CoA in the cytosol. 3-hydroxyacyl-CoA dehydratase (3-hydroxyoctadecanoyl-CoA) (EC 4.2.1.17), encoded by gnl_DSMZ_unitig_0_quiver_consensus_3280824_3278668 or gnl_DSMZ_unitig_0_quiver_consensus_41899_44052.
- H2O + H+ + Methacrylyl-CoA <=> 3-Hydroxyisobutyryl-CoA in the cytosol. Enoyl-CoA hydratase (EC 4.2.1.17), encoded by gnl_DSMZ_unitig_0_quiver_consensus_3280824_3278668 or gnl_DSMZ_unitig_0_quiver_consensus_41899_44052.